Thiamine metabolism in Enterococcus faecalis B4270
Subsystem of AGORA2 Enterococcus faecalis B4270, a genome-scale metabolic model of Enterococcus faecalis B4270, version 2.01. It holds 9 reactions and 10 genes.

reaction | equation | compartment | EC | gene rule | PMID
tRNA uracil 4-sulfurtransferase | Adenylyl-[ThiS protein] + S-sulfanylcysteine-[IscS protein] + NADPH <-> AMP + HS-[IscS protein] + NADP+ + Thiocarboxy-[ThiS protein] | cytosol | - | 1157405.3.2685_15.peg | -
thiazole phosphate synthesis | ATP + L-cysteine + 1-deoxy-D-xylulose 5-phosphate + L-tyrosine -> 4-Hydroxy-benzyl alcohol + 4-Methyl-5-(2-phosphoethyl)-thiazole + L-alanine + AMP + CO2 + H2O + H+ + Diphosphate | cytosol | - | unknown gene and (SQG_RS16470 or SQG_RS18430) and unknown genes | -
thiamine-phosphate diphosphorylase | 2-Methyl-4-amino-5-hydroxymethylpyrimidine diphosphate + 4-Methyl-5-(2-phosphoethyl)-thiazole + H+ -> Diphosphate + Thiamin monophosphate | cytosol | 2.5.1.3 | SQG_RS19385 | -
Thiamine-phosphate diphosphorylase | 2-Methyl-4-amino-5-hydroxymethylpyrimidine diphosphate + 4-Methyl-5-[2-(phosphonooxy)ethyl]-1,3-thiazole-2-carboxylate + 2 H+ <-> CO2 + Diphosphate + Thiamin monophosphate | cytosol | - | 1157405.3.2535_5.peg | -
Thiamin Pyrophosphokinase (Ec 2.7.6.2) | ATP + Thiamin -> AMP + H+ + Thiamine diphosphate | cytosol | 2.7.6.2 | SQG_RS05935 | -
thiaminase | H2O + Thiamin -> 4-Amino-5-hydroxymethyl-2-methylpyrimidine + 4-Methyl-5-(2-hydroxyethyl)-thiazole + H+ | cytosol | 3.5.99.2 | SQG_RS19340 | -
hydroxymethylpyrimidine kinase (ATP) | 4-Amino-5-hydroxymethyl-2-methylpyrimidine + ATP -> 4-Amino-2-methyl-5-phosphomethylpyrimidine + ADP + H+ | cytosol | 2.7.1.49 | SQG_RS19380 | -
phosphomethylpyrimidine kinase | 4-Amino-2-methyl-5-phosphomethylpyrimidine + ATP -> 2-Methyl-4-amino-5-hydroxymethylpyrimidine diphosphate + ADP | cytosol | 2.7.4.7 | 1157405.3.2534_18.peg | -
hydroxyethylthiazole kinase | 4-Methyl-5-(2-hydroxyethyl)-thiazole + ATP -> 4-Methyl-5-(2-phosphoethyl)-thiazole + ADP + H+ | cytosol | 2.7.1.50 | SQG_RS19390 | -